Propanoate metabolism in Gardnerella vaginalis
Subsystem of 2702.518 (emmamglass/bacterialvaginosis_interactions), a genome-scale metabolic model of Gardnerella vaginalis. It holds 5 reactions and 6 genes.
The model file names no subsystems; reactions are grouped by the subsystem or pathway that their identifiers have in BiGG, VMH, KEGG or MetaCyc, so a group may be only a fragment of its pathway.
Gene identifiers with a prefix, such as gvg:HMPREF0421_20527, appear to be sequence matches in KEGG and can belong to other species.

1. 2-Hydroxybutyrate:NAD+ oxidoreductase (rxn00741_c), EC 1.1.1.27
   2-Hydroxybutyrate + NAD <-> NADH + H+ + 2-Oxobutyrate  (cytosol)
   Genes: gvg:HMPREF0421_20527 or gvh:HMPREF9231_0845

2. 2-Oxobutanoate formate lyase (rxn35425_c), EC 2.3.1.-, 2.3.1.54
   CoA + 2-Oxobutyrate <-> Formate + Propionyl-CoA  (cytosol)
   Genes: gvg:HMPREF0421_20633

3. PTAALT-RXN (rxn28107_c), EC 2.3.1.-, 2.3.1.222, 2.3.1.8
   Propionyl-CoA + Phosphate <-> Propionyl phosphate + CoA  (cytosol)
   Genes: gvh:HMPREF9231_0975

4. ATP:propanoate phosphotransferase (rxn28091_c), EC 2.7.2.1, 2.7.2.15
   Propionate + ATP <-> ADP + Propionyl phosphate  (cytosol)
   Genes: gvh:HMPREF9231_0976

5. Propane-1,2-diol:NAD+ oxidoreductase (rxn01615_c), EC 1.1.1.77
   1,2-Propanediol + NAD <-> L-Lactaldehyde + NADH + H+  (cytosol)
   Genes: gvh:HMPREF9231_0868